Sphingolipid metabolism in an organism or community that the file does not name
Subsystem of Recon2.2_FBC_trimmed_final (PhysiCelldFBA/dfba_sbml_models), a genome-scale metabolic model of an organism or community that the file does not name. It holds 44 reactions and 39 genes.
The model file names no subsystems; reactions are grouped by the subsystem or pathway that their identifiers have in BiGG, VMH, KEGG or MetaCyc, so a group may be only a fragment of its pathway.

1. Arylsulfatase A
   water + sulfatide galactocerebroside -> N-acyl-beta-D-galactosylsphingosine + proton + sulfate  (lysosome)
   Genes: HGNC_713

2. Galactocerebrosidase
   N-acyl-beta-D-galactosylsphingosine + water -> N-acylsphingosine + D-galactose  (lysosome)
   Genes: HGNC_4115

3. N-acylsphingosine amidohydrolase
   N-acylsphingosine + water -> fatty acid anion + sphingosine(1+)  (lysosome)
   Genes: HGNC_735

4. UDP-GlcNAc:betaGal beta-1,3-N-acetylglucosaminyltransferase 3, Golgi apparatus
   D-glucosyl-N-acylsphingosine + UDP-D-galactose(2-) -> beta-D-galactosyl-(1->4)-beta-D-glucosyl-(1<->1)-N-acylsphingosine + proton + UDP(3-)  (Golgi apparatus)
   Genes: HGNC_13528

5. Lactosylceramide 4-alpha-galactosyltransferase
   beta-D-galactosyl-(1->4)-beta-D-glucosyl-(1<->1)-N-acylsphingosine + UDP-D-galactose(2-) -> proton + trihexosyl ceramide + UDP(3-)  (Golgi apparatus)
   Genes: HGNC_18149

6. Beta-1,3-galactosyltransferase 3
   trihexosyl ceramide + UDP-N-acetyl-D-galactosamine(2-) -> N-acetyl-beta-D-galactosaminyl-(1->3)-alpha-D-galactosyl-(1->4)-beta-D-galactosyl-(1->4)-beta-D-glucosylceramide + proton + UDP(3-)  (Golgi apparatus)
   Genes: HGNC_918

7. Beta-1,3-galactosyltransferase 5
   N-acetyl-beta-D-galactosaminyl-(1->3)-alpha-D-galactosyl-(1->4)-beta-D-galactosyl-(1->4)-beta-D-glucosylceramide + UDP-D-galactose(2-) -> beta-D-Galp-(1->3)-beta-D-GalpNAc-(1->3)-alpha-D-Galp-(1->4)-beta-D-Galp-(1->4)-beta-D-Glcp-(1<->1')-Cer + proton + UDP(3-)  (Golgi apparatus)
   Genes: HGNC_920

8. UDP-GlcNAc:betaGal beta-1,3-N-acetylglucosaminyltransferase 3, Golgi apparatus
   beta-D-Galp-(1->3)-beta-D-GalpNAc-(1->3)-alpha-D-Galp-(1->4)-beta-D-Galp-(1->4)-beta-D-Glcp-(1<->1')-Cer + UDP-N-acetyl-alpha-D-glucosamine(2-) -> GlcNAc-Gal globoside + proton + UDP(3-)  (Golgi apparatus)
   Genes: HGNC_13528

9. UDP-GlcNAc:betaGal beta-1,3-N-acetylglucosaminyltransferase 3, Golgi apparatus
   GlcNAc-Gal globoside + UDP-D-galactose(2-) -> Gal-GlcNAc-Gal globoside + proton + UDP(3-)  (Golgi apparatus)
   Genes: HGNC_13528

10. Galactoside 2-alpha-L-fucosyltransferase 1
   beta-D-Galp-(1->3)-beta-D-GalpNAc-(1->3)-alpha-D-Galp-(1->4)-beta-D-Galp-(1->4)-beta-D-Glcp-(1<->1')-Cer + GDP-L-fucose(2-) -> fucosyl galactosylgloboside + GDP(3-) + proton  (Golgi apparatus)
   Genes: HGNC_4012

11. globoside alpha-1,3-N-acetylgalactosaminyltransferase 1
   N-acetyl-beta-D-galactosaminyl-(1->3)-alpha-D-galactosyl-(1->4)-beta-D-galactosyl-(1->4)-beta-D-glucosylceramide + UDP-N-acetyl-D-galactosamine(2-) -> alpha GalNAc globoside + proton + UDP(3-)  (Golgi apparatus)
   Genes: HGNC_20460

12. UDP-GlcNAc:betaGal beta-1,3-N-acetylglucosaminyltransferase 3, Golgi apparatus
   trihexosyl ceramide + UDP-D-galactose(2-) -> Gal-Gal-Gal-Glc-Cer + proton + UDP(3-)  (Golgi apparatus)
   Genes: HGNC_13528

13. UDP-GlcNAc:betaGal beta-1,3-N-acetylglucosaminyltransferase 3, Golgi apparatus
   Gal-Gal-Gal-Glc-Cer + UDP-D-galactose(2-) -> Gal-Gal-Gal-Gal-Glc-Cer + proton + UDP(3-)  (Golgi apparatus)
   Genes: HGNC_13528

14. UDP-GlcNAc:betaGal beta-1,3-N-acetylglucosaminyltransferase 3, Golgi apparatus
   Gal-Gal-Gal-Gal-Glc-Cer + UDP-D-galactose(2-) -> Gal-Gal-Gal-Gal-Gal-Glc-Cer + proton + UDP(3-)  (Golgi apparatus)
   Genes: HGNC_13528

15. Galactosylceramide sulfotransferase
   N-acyl-beta-D-galactosylsphingosine + 3'-phosphonato-5'-adenylyl sulfate(4-) -> proton + adenosine 3',5'-bismonophosphate(4-) + sulfatide galactocerebroside  (Golgi apparatus)
   Genes: HGNC_24240

16. Galactosylceramide sulfotransferase, EC 2.8.2.11
   Digalactosylceramide + 3'-phosphonato-5'-adenylyl sulfate(4-) -> Digalactosylceramidesulfate + adenosine 3',5'-bismonophosphate(4-)  (Golgi apparatus)
   Genes: HGNC_24240

17. Glucosylceramidase
   D-glucosyl-N-acylsphingosine + water -> N-acylsphingosine + D-glucopyranose  (cytoplasm)
   Genes: HGNC_4177

18. Ceramide kinase
   ATP(4-) + N-acylsphingosine -> ADP(3-) + N-acylsphingosine 1-phosphate(2-) + proton  (cytoplasm)
   Genes: HGNC_19256

19. Sphingomyelin synthase (homo sapiens)
   N-acylsphingosine + proton + phosphatidylcholine -> diglyceride + sphingomyelin d18:1(1+)  (cytoplasm)
   Genes: HGNC_29799

20. sphingomyelin deacylase
   water + sphingomyelin d18:1(1+) -> fatty acid anion + proton + sphingosylphosphocholine acid  (cytoplasm)

21. sphingomyelinase
   water + sphingosylphosphocholine acid -> choline phosphate(1-) + proton + sphingosine(1+)  (cytoplasm)
   Genes: HGNC_11121

22. S-Adenosyl-L-methionine:phosphodimethylethanolamine N-methyltransferase Glycerophospholipid metabolism EC:2.1.1.103
   N,N-dimethylethanolamine phosphate + S-adenosyl-L-methionine <-> S-adenosyl-L-homocysteine + choline phosphate(1-)  (cytoplasm)

23. S-Adenosyl-L-methionine:methylethanolamine phosphate N-methyltransferase Glycerophospholipid metabolism EC:2.1.1.103
   N-methylethanolaminium phosphate(1-) + S-adenosyl-L-methionine <-> N,N-dimethylethanolamine phosphate + S-adenosyl-L-homocysteine + 2 proton  (cytoplasm)

24. sphingosine kinase 2, EC 2.7.1.91
   ATP(4-) + sphingosine(1+) -> ADP(3-) + proton + sphingosine 1-phosphate(1-)  (cytoplasm)
   Genes: HGNC_11240 or HGNC_18859

25. sphinganine-1-phosphate palmitaldehyde-lyase Sphingolipid metabolism EC:4.1.2.27
   sphingosine 1-phosphate(1-) -> Hexadecenal + O-phosphonatoethanaminium(1-)  (cytoplasm)
   Genes: HGNC_10817

26. hexadecanal:NADP+ delta2-oxidoreductase EC:1.3.1.27
   Hexadecenal + proton + NADPH(4-) -> hexadecanal + NADP(3-)  (cytoplasm)

27. dihydroceramide desaturase
   dihydroceramide + NADP(3-) -> N-acylsphingosine + proton + NADPH(4-)  (cytoplasm)
   Genes: HGNC_13709 or HGNC_13709 or HGNC_20113

28. 3-Dehydrosphinganine reductase, EC 1.1.1.102
   3-dehydrosphinganinium(1+) + proton + NADPH(4-) -> NADP(3-) + sphinganine(1+)  (cytoplasm)
   Genes: HGNC_4021

29. dihydrosphingosine N-acyltransferase
   fatty acyl-CoA + sphinganine(1+) -> coenzyme A(4-) + dihydroceramide + 5 proton  (cytoplasm)

30. dihydroceramide desaturase
   dihydroceramide + FAD -> N-acylsphingosine + FADH2(2-)  (cytoplasm)
   Genes: HGNC_13709 or HGNC_13709 or HGNC_20113

31. RE2675
   dihydroceramide + proton + NADH(2-) + dioxygen -> N-acylsphingosine + 2 water + NAD(1-)  (cytoplasm)

32. sphingolipid long chain base kinase (sphinganine), EC 2.7.1.91
   ATP(4-) + sphinganine(1+) -> ADP(3-) + proton + sphinganine 1-phosphate(1-)  (cytoplasm)
   Genes: HGNC_11240 or HGNC_18859

33. 3-sn-phosphatidate phosphohydrolase Sphingolipid metabolism EC:3.1.3.4
   water + sphinganine 1-phosphate(1-) -> hydrogenphosphate + sphinganine(1+)  (cytoplasm)
   Genes: HGNC_17720 or HGNC_19953 or HGNC_9228 or HGNC_9229 or HGNC_9230

34. galactosidase, alpha
   Digalactosylceramide + water -> D-galactose + N-acyl-beta-D-galactosylsphingosine  (lysosome)
   Genes: HGNC_4296

35. Beta-galactosidase
   beta-D-galactosyl-(1->4)-beta-D-glucosyl-(1<->1)-N-acylsphingosine + water -> D-galactose + D-glucosyl-N-acylsphingosine  (lysosome)
   Genes: (HGNC_4122 and HGNC_4298 and HGNC_7758 and HGNC_9251) or (HGNC_4298 and HGNC_9251)

36. Glucosylceramidase
   D-glucosyl-N-acylsphingosine + water -> N-acylsphingosine + D-glucopyranose  (lysosome)
   Genes: HGNC_4177

37. N-acetylgalactosaminidase, alpha-
   alpha GalNAc globoside + proton + UDP(3-) -> N-acetyl-beta-D-galactosaminyl-(1->3)-alpha-D-galactosyl-(1->4)-beta-D-galactosyl-(1->4)-beta-D-glucosylceramide + UDP-N-acetyl-D-galactosamine(2-)  (lysosome)
   Genes: HGNC_7631

38. sphingoid base-phosphate phosphatase (sphinganine 1-phosphatase), endoplasmic reticulum, EC 3.1.3, 3.1.3.-, 3.1.3.4
   water + sphinganine 1-phosphate(1-) -> hydrogenphosphate + sphinganine(1+)  (endoplasmic reticulum)
   Genes: HGNC_17720

39. sphingoid base-phosphate phosphatase (sphinganine 1-phosphatase), endoplasmic reticulum, EC 3.1.3.4
   water + sphingosine 1-phosphate(1-) -> hydrogenphosphate + sphingosine(1+)  (endoplasmic reticulum)
   Genes: HGNC_17720

40. serine C-palmitoyltransferase, EC 2.3.1.50
   proton + palmitoyl-CoA(4-) + L-serine -> 3-dehydrosphinganinium(1+) + carbon dioxide + coenzyme A(4-)  (cytoplasm)
   Genes: HGNC_11277 and HGNC_11278 and HGNC_16253

41. Sphingosine-1-phosphate lyase
   water + sphingosine 1-phosphate(1-) -> O-phosphonatoethanaminium(1-) + proton + palmitate  (endoplasmic reticulum)
   Genes: HGNC_10817

42. sphingomyelin phosphodiesterase 3, neutral membrane (neutral sphingomyelinase II)
   water + sphingomyelin d18:1(1+) -> choline phosphate(1-) + N-acylsphingosine + 2 proton  (Golgi apparatus)
   Genes: HGNC_14240 or HGNC_23764 or HGNC_32949

43. sphingomyelin phosphodiesterase 3, neutral membrane (neutral sphingomyelinase II)
   water + sphingomyelin d18:1(1+) -> choline phosphate(1-) + N-acylsphingosine + 2 proton  (lysosome)
   Genes: HGNC_11120 or HGNC_14240

44. Ceramide glucosyltransferase
   N-acylsphingosine + UDP-D-glucose(2-) -> D-glucosyl-N-acylsphingosine + proton + UDP(3-)  (endoplasmic reticulum)
   Genes: HGNC_12524